One subsystem of AGORA2 Clostridium glycolicum ATCC 14880, a genome-scale metabolic model of Clostridium glycolicum ATCC 14880, version 2.01: 23 reactions and 20 genes.

1. Carbamoyl-Phosphate Synthase (Glutamine-Hydrolysing), EC 6.3.5.5
   2 ATP + L-glutamine + H2O + Bicarbonate => 2 ADP + Carbamoyl phosphate + L-glutamate + 2 H+ + phosphate  (cytosol)
   Genes: 1121315.3.458_4.peg or 1121315.3.459_1.peg
   Rhea 18636; KEGG R00575; MetaNetX MNXR96485

2. aspartate carbamoyltransferase, EC 2.1.3.2
   L-aspartate + Carbamoyl phosphate => N-Carbamoyl-L-aspartate + H+ + phosphate  (cytosol)
   Genes: 1121315.3.513_5.peg
   Rhea 20016; KEGG R01397; MetaNetX MNXR96080

3. Dihydroorotase, EC 3.5.2.3
   (S)-dihydroorotate + H2O <=> N-Carbamoyl-L-aspartate + H+  (cytosol)
   Genes: 1121315.3.2518_6.peg
   Rhea 24299; KEGG R01993; MetaNetX MNXR97428

4. CTP Synthase (Glutamine), EC 6.3.4.2
   ATP + L-glutamine + H2O + UTP => ADP + CTP + L-glutamate + 2 H+ + phosphate  (cytosol)
   Genes: 1121315.3.372_19.peg or 1121315.3.373_19.peg or 1121315.3.374_19.peg
   Rhea 26429; KEGG R00573; MetaNetX MNXR96945

5. Fumarate dependent DHORD, EC 1.3.98.1
   (S)-dihydroorotate + Fumarate => Orotate + Succinate  (cytosol)
   Genes: 1121315.3.3802_9.peg or 1121315.3.514_8.peg or 1121315.3.515_9.peg

6. Orotidine-5-phosphate pyrophosphate phosphoribosyltransferase, EC 2.4.2.10
   Orotate + 5-Phospho-alpha-D-ribose 1-diphosphate => Orotidine 5-phosphate + Diphosphate  (cytosol)
   Genes: 1121315.3.516_13.peg
   MetaNetX MNXR69599

7. Orotidine-5-Phosphate Decarboxylase, EC 4.1.1.23
   H+ + Orotidine 5-phosphate => CO2 + UMP  (cytosol)
   Genes: 1121315.3.457_14.peg
   Rhea 11599; KEGG R00965; MetaNetX MNXR102190

8. thymidine kinase GTPThymidine, EC 2.7.1.21
   GTP + Thymidine => dTMP + GDP + H+  (cytosol)

9. Uridine Kinase (ATP:Uridine), EC 2.7.1.213, 2.7.1.48
   ATP + Uridine => ADP + H+ + UMP  (cytosol)
   Genes: g.207085.CDS.3199 or g.207085.CDS.3406
   KEGG R00964; MetaNetX MNXR105162

10. cytidine kinase (dCTP:Cytidine), EC 2.7.1.48
   Cytidine + dCTP => CMP + dCDP + H+  (cytosol)
   Genes: g.207085.CDS.3199
   MetaNetX MNXR73903

11. cytidine kinase (dUTP:Cytidine), EC 2.7.1.48
   Cytidine + dUTP => CMP + dUDP + H+  (cytosol)
   Genes: g.207085.CDS.3199
   MetaNetX MNXR73904

12. cytidine kinase (dATP:Cytidine), EC 2.7.1.48
   Cytidine + dATP => CMP + dADP + H+  (cytosol)
   Genes: g.207085.CDS.3199
   MetaNetX MNXR59265

13. cytidine kinase (dGTP:Cytidine), EC 2.7.1.48
   Cytidine + dGTP => CMP + dGDP + H+  (cytosol)
   Genes: g.207085.CDS.3199
   MetaNetX MNXR73843

14. cytidine kinase (dTTP:Cytidine), EC 2.7.1.48
   Cytidine + dTTP => CMP + dTDP + H+  (cytosol)
   Genes: g.207085.CDS.3199
   MetaNetX MNXR73844

15. uridine kinase (GTP:Uridine), EC 2.7.1.48
   GTP + Uridine => GDP + H+ + UMP  (cytosol)
   Genes: g.207085.CDS.3199 or g.207085.CDS.3406
   KEGG R00968; MetaNetX MNXR105163

16. uridine kinase (ITP:Uridine), EC 2.7.1.48
   ITP(3-) + Uridine => H+ + IDP(3-) + UMP  (cytosol)
   Genes: g.207085.CDS.3199 or g.207085.CDS.3406
   KEGG R00970; MetaNetX MNXR105164

17. uridine kinase (UTP:Uridine), EC 2.7.1.48
   Uridine + UTP => H+ + UDP + UMP  (cytosol)
   Genes: g.207085.CDS.3199
   MetaNetX MNXR73712

18. uridine kinase (dCTP:Uridine), EC 2.7.1.48
   dCTP + Uridine => dCDP + H+ + UMP  (cytosol)
   Genes: g.207085.CDS.3199
   MetaNetX MNXR73895

19. uridine kinase (dUTP:Uridine), EC 2.7.1.48
   dUTP + Uridine => dUDP + H+ + UMP  (cytosol)
   Genes: g.207085.CDS.3199
   MetaNetX MNXR73896

20. uridine kinase (dATP:Uridine), EC 2.7.1.48
   dATP + Uridine => dADP + H+ + UMP  (cytosol)
   Genes: g.207085.CDS.3199
   MetaNetX MNXR59266

21. uridine kinase (dGTP:Uridine), EC 2.7.1.48
   dGTP + Uridine => dGDP + H+ + UMP  (cytosol)
   Genes: g.207085.CDS.3199
   MetaNetX MNXR73814

22. uridine kinase (dTTP:Uridine), EC 2.7.1.48
   dTTP + Uridine => dTDP + H+ + UMP  (cytosol)
   Genes: g.207085.CDS.3199
   MetaNetX MNXR73845

23. yUMP synthetase, EC 4.2.1.70
   alpha-D-Ribose 5-phosphate + uracil <=> H2O + Pseudouridine 5-phosphate  (cytosol)
   Genes: ((g.207085.CDS.3789 or g.207085.CDS.1362) and g.207085.CDS.1372) or unknown genes and g.207085.CDS.3681 and g.207085.CDS.2648 and g.207085.CDS.1577)
   MetaNetX MNXR70083

Genes: 1121315.3.513_5.peg, 1121315.3.458_4.peg, 1121315.3.459_1.peg, 1121315.3.372_19.peg, 1121315.3.373_19.peg, 1121315.3.374_19.peg, 1121315.3.3802_9.peg, 1121315.3.514_8.peg, 1121315.3.515_9.peg, 1121315.3.2518_6.peg, 1121315.3.457_14.peg, 1121315.3.516_13.peg, g.207085.CDS.3199, g.207085.CDS.3406, g.207085.CDS.3789, g.207085.CDS.1362, g.207085.CDS.1372, g.207085.CDS.3681, g.207085.CDS.2648, g.207085.CDS.1577

Subsystem: Pyrimidine synthesis